Pentose and glucuronate interconversions in Bifidobacterium animalis lactis Bl-04, ATCC SD5219
Subsystem of AGORA 1.03 Bifidobacterium animalis lactis Bl-04, ATCC SD5219, a genome-scale metabolic model of Bifidobacterium animalis lactis Bl-04, ATCC SD5219. It holds 7 reactions and 6 genes.

1. L-arabinitol:NADP oxidoreductase
   L-arabinitol + NADP+ <=> L-arabinose + H+ + NADPH  (cytosol)
   Genes: 580050.13.peg.704

2. L-arabinose isomerase, EC 5.3.1.4, 5.3.1.5
   L-arabinose <=> L-Ribulose  (cytosol)
   Genes: 580050.13.peg.66

3. L-ribulose-5-phosphate 3-epimerase
   L-Ribulose 5-phosphate <=> L-Xylulose 5-phosphate  (cytosol)
   Genes: 580050.13.peg.801

4. Ribulose isomerase, irreversible
   D-ribulose => D-Arabinose  (cytosol)

5. L-ribulose-phosphate 4-epimerase, EC 5.1.3.4
   L-Ribulose 5-phosphate <=> D-xylulose 5-phosphate(2-)  (cytosol)
   Genes: 580050.13.peg.65

6. UDPglucoseNAD+ oxidoreductase
   H2O + 2 NAD+ + UDPglucose <=> 3 H+ + 2 NADH + UDP-D-glucuronate  (cytosol)
   Genes: 580050.13.peg.1397

7. xylose isomerase, EC 5.3.1.5
   aldehydo-D-xylose <=> D-xylulose  (cytosol)
   Genes: 580050.13.peg.519

Genes: 580050.13.peg.704, 580050.13.peg.66, 580050.13.peg.801, 580050.13.peg.65, 580050.13.peg.1397, 580050.13.peg.519